One subsystem of 654.213 (emmamglass/ProbioticsAndWomensHealth), a genome-scale metabolic model of Aeromonas veronii: 10 reactions and 16 genes.
The model file names no subsystems; reactions are grouped by the subsystem or pathway that their identifiers have in BiGG, VMH, KEGG or MetaCyc, so a group may be only a fragment of its pathway.
Identifiers like roa:Pd630_LPD04717 are KEGG genes, often of other species, which seem to stand in for this genome's matching genes.

reaction | equation | compartment | EC | gene rule | PMID
4-Carboxymuconolactone carboxy-lyase | 4-Carboxymuconolactone + H+ -> CO2 + 3-oxoadipate-enol-lactone | cytosol | 4.1.1.44 | roa:Pd630_LPD04717 or myv:G155_29235 or hyf:DTO96_101387 or vow:A9237_16020 | -
4-Carboxymethylbut-3-en-4-olide enol-lactonohydrolase | 3-oxoadipate-enol-lactone + H2O <-> 3-Oxoadipate + H+ | cytosol | 3.1.1.24 | swi:Swit_4215 or avr:B565_1219 or micc:AUP74_02287 or palk:PSAKL28_38830 | -
Catechol:oxygen 2,3-oxidoreductase(decyclizing) | Catechol + O2 -> 2-Hydroxymuconic semialdehyde + H+ | cytosol | 1.13.11.2 | rxy:Rxyl_1794 | -
2,3-dihydroxybenzenesulfonate 2,3-dioxygenase | 3-Sulfocatechol + H2O + O2 -> 2-Hydroxymuconate + 2 H+ + Sulfite | cytosol | 1.13.11.2 | rxy:Rxyl_1794 | -
3-hydroxypimeloyl-CoA:NAD+ oxidoreductase | 3-Hydroxypimelyl-CoA + NAD <-> 3-Ketopimelyl-CoA + NADH + H+ | cytosol | 1.1.1.259 | avr:B565_2037 or avr:B565_3934 | -
dicarboxylate 3oxoacyl-coa thiolase (c7:0) | 3-Ketopimelyl-CoA + CoA <-> Glutaryl-CoA + Acetyl-CoA | cytosol | 2.3.1.- | avo:AMS64_10005 or aea:C2U39_21415 | -
4-Hydroxy-4-Methyl-2-Oxoglutarate Pyruvate-Lyase (Pyruvate-Forming) | Parapyruvate <-> 2 Pyruvate | cytosol | 4.1.3.17 | mll:B1R94_23490 or rhu:A3Q40_02919 | -
4-Carboxy-4-Hydroxy-2-Oxoadipate Oxaloacetate-Lyase (Pyruvate-Forming) | 4-Carboxy-4-hydroxy-2-oxoadipate <-> Pyruvate + Oxaloacetate | cytosol | 4.1.3.17 | mll:B1R94_23490 or rhu:A3Q40_02919 | -
benzoate 1,2-dioxygenase | NADH + O2 + H+ + Benzoate -> cis-1,2-dihydroxybenzoate + NAD | cytosol | 1.14.12.10 | suld:B5M07_19095 | -
rxn03898 | NADPH + O2 + H+ + Benzoate -> NADP + cis-1,2-dihydroxybenzoate | cytosol | 1.14.12.10 | suld:B5M07_19095 | -

Subsystem: Benzoate degradation